One subsystem of Nostoc-punctiforme (paromita98/RECONSTRUCTION-OF-GENOME-SCALE-METABOLIC-MODEL), a genome-scale metabolic model of Nostoc punctiforme: 9 reactions and 2 genes.

1. CTP:choline-phosphate cytidylyltransferase, EC 2.7.7.15
   CTP + Phosphocholine <=> PPi + CDPcholine  (cytosol)

2. CDP-choline:1,2-diacyl-sn-glycerol cholinephosphotransferase, EC 2.7.8.2, 2.7.8.16
   CDPcholine + 1,2-Diacyl-sn-glycerol => H+ + CMP + Lecithin  (cytosol)

3. Phosphatidylcholine phosphatidohydrolase, EC 3.1.4.4
   H2O + Lecithin <=> Choline + 1,2-diacyl-sn-glycerol 3-phosphate  (cytosol)
   Genes: NC_010628_1_1599819_1601234 or NC_010628_1_351137_349569

4. CDP-choline:1-alkyl-2-acetylglycerol cholinephosphotransferase, EC 2.7.8.2, 2.7.8.16
   CDPcholine + 1-Alkyl-2-acetyl-sn-glycerol <=> H+ + CMP + 2-Acetyl-1-alkyl-sn-glycero-3-phosphocholine  (cytosol)

5. rxn07266, EC 2.7.8.2, 2.7.8.16
   CDPcholine + 1-Alkyl-2-acylglycerol <=> H+ + CMP + 1-Radyl-2-acyl-sn-glycero-3-phosphocholine  (cytosol)

6. CTP:choline-phosphate cytidylyltransferase, EC 2.7.7.15
   CTP + 2-Trimethylaminoethylphosphonate <=> PPi + CMP-2-trimethylaminoethylphosphonate  (cytosol)

7. CMP-N-trimethyl-2-aminoethylphosphonate:1,2-diacylglycerol cholinephosphotransferase, EC 2.7.8.2, 2.7.8.16
   CMP-2-trimethylaminoethylphosphonate + 1,2-Diacyl-sn-glycerol <=> H+ + CMP + Diacylglyceryl-2-trimethylaminoethylphosphonate  (cytosol)

8. Phosphatidylethanolamine phosphatidohydrolase, EC 3.1.4.4
   H2O + H+ + Phosphatidylethanolamine => 1,2-diacyl-sn-glycerol 3-phosphate + Aminoethanol  (cytosol)
   Genes: NC_010628_1_1599819_1601234 or NC_010628_1_351137_349569

9. rxn07262, EC 3.1.4.4
   H2O + H+ + Plasmenylethanolamine => Aminoethanol + 2-Acyl-1-(1-alkenyl)-sn-glycero-3-phosphate  (cytosol)
   Genes: NC_010628_1_1599819_1601234 or NC_010628_1_351137_349569

Genes: NC_010628_1_1599819_1601234, NC_010628_1_351137_349569

Subsystem: choline biosynthesis III